Naphthalene degradation in Lactobacillus delbrueckii subsp. bulgaricus ATCC 11842 = JCM 1002
Subsystem of 390333.13 (Tjmoutinho/Lactobacillus), a genome-scale metabolic model of Lactobacillus delbrueckii subsp. bulgaricus ATCC 11842 = JCM 1002. It holds 7 reactions and 5 genes.
The model file names no subsystems; reactions are grouped by the subsystem or pathway that their identifiers have in BiGG, VMH, KEGG or MetaCyc, so a group may be only a fragment of its pathway.

reaction | equation | compartment | EC | gene rule | PMID
rxn04723_c: rxn04723 | H2O + NAD + 3-Methylsalicylaldehyde <-> NADH + 2 H+ + 3-Methylsalicylate | cytosol | 1.2.1.- | 390333_._13_._peg_._1715 | -
rxn04736_c: (2-naphthyl)methanol:NAD+ oxidoreductase | NAD + (2-Naphthyl)methanol <-> NADH + H+ + 2-Naphthaldehyde | cytosol | 1.1.1.1 | 390333_._13_._peg_._1581 or 390333_._13_._peg_._1582 or 390333_._13_._peg_._1583 or 390333_._13_._peg_._918 | -
rxn04737_c: rxn04737 | H2O + NAD + 2-Naphthaldehyde <-> NADH + 2 H+ + 2-Naphthoic acid | cytosol | 1.2.1.- | 390333_._13_._peg_._1715 | -
rxn02107_c: salicylaldehyde:NAD+ oxidoreductase | H2O + NAD + Salicylaldehyde <-> NADH + 2 H+ + SALC | cytosol | 1.2.1.-, 1.2.1.65 | 390333_._13_._peg_._1715 | -
rxn04726_c: 1-hydroxymethylnaphthalene:NAD+ oxidoreductase | NAD + 1-Naphthalenemethanol <-> NADH + H+ + 1-Naphthaldehyde | cytosol | 1.1.1.1 | 390333_._13_._peg_._1581 or 390333_._13_._peg_._1582 or 390333_._13_._peg_._1583 or 390333_._13_._peg_._918 | -
rxn04727_c: rxn04727 | H2O + NAD + 1-Naphthaldehyde <-> NADH + 2 H+ + 1-Naphthoic acid | cytosol | 1.2.1.- | 390333_._13_._peg_._1715 | -
rxn04744_c: rxn04744 | H2O + NAD + 4-Hydroxymethylsalicylaldehyde <-> NADH + 2 H+ + 4-Hydroxymethylsalicylate | cytosol | 1.2.1.- | 390333_._13_._peg_._1715 | -